# Bacterial invasion of epithelial cells - Providencia stuartii BE2467
KEGG pathway psta05100
Organism: Providencia stuartii BE2467 (Prokaryotes > Bacteria > Enterobacteria > Providencia)
Derived from the reference map by orthology, which does not show that the pathway is active here.
Only part of this genome's gene assignments is listed here.
Class: Human Diseases > Infectious disease: bacterial

[Genes]
- BGK56_15810: inositol phosphatase [K13085; EC 3.1.3.78]
- BGK56_12745: septum site-determining protein MinC [K13285]
